A KEGG organism pathway
Organism: Pseudomonas aeruginosa NCGM2.S1 (Prokaryotes > Bacteria > other Gammaproteobacteria > Pseudomonas)
Derived from the reference map by orthology, which does not show that the pathway is active here.

[Interactions and regulation (reference wiring, genes placed by orthology)]
* NCGM2_1204 [MMAB] activates Cob(II)alamin by binding.

[Genes]
* NCGM2_1204: hypothetical protein [K00798; EC 2.5.1.17]
* metH (NCGM2_2758): B12-dependent methionine synthase [K00548; EC 2.1.1.13]

Name of this pathway: Cobalamin transport and metabolism - Pseudomonas aeruginosa NCGM2.S1
KEGG pathway pnc04980
Class: Organismal Systems > Digestive system
